Benzoate degradation in Parabacteroides merdae
Subsystem of 46503.2312 (emmamglass/PATHGENN), a genome-scale metabolic model of Parabacteroides merdae. It holds 5 reactions and 5 genes.
The model file names no subsystems; reactions are grouped by the subsystem or pathway that their identifiers have in BiGG, VMH, KEGG or MetaCyc, so a group may be only a fragment of its pathway.
Gene identifiers with a prefix, such as parc:CI960_07510, appear to be sequence matches in KEGG and can belong to other species.

- 4-Carboxymuconolactone + H+ -> 3-oxoadipate-enol-lactone + CO2 in the cytosol. 4-Carboxymuconolactone carboxy-lyase (EC 4.1.1.44), encoded by parc:CI960_07510 or bun:Bun01g_24930.
- Parapyruvate <-> 2 Pyruvate in the cytosol. 4-Hydroxy-4-Methyl-2-Oxoglutarate Pyruvate-Lyase (Pyruvate-Forming) (EC 4.1.3.17), encoded by slq:M495_16775 or vbc:C5Q97_21080.
- 4-Carboxy-4-hydroxy-2-oxoadipate <-> Pyruvate + Oxaloacetate in the cytosol. 4-Carboxy-4-Hydroxy-2-Oxoadipate Oxaloacetate-Lyase (Pyruvate-Forming) (EC 4.1.3.17), encoded by slq:M495_16775 or vbc:C5Q97_21080.
- 4-Carboxy-4-hydroxy-2-oxoadipate <-> 4-Oxalomesaconate + H2O in the cytosol. 2-Hydroxy-4-oxobutane-1,2,4-tricarboxylate 2,3-hydro-lyase (EC 4.2.1.83), encoded by pse:NH8B_3548.
- NADH + O2 + H+ + 4-Hydroxybenzoate -> Protocatechuate + H2O + NAD in the cytosol. 4-Hydroxybenzoate,Nadh:Oxygen Oxidoreductase (3-Hydroxylating) (EC 1.14.13.33), no gene assigned.

Genes: parc:CI960_07510, bun:Bun01g_24930, slq:M495_16775, vbc:C5Q97_21080, pse:NH8B_3548